A KEGG organism pathway
Organism: Aneurinibacillus sp. Ricciae_BoGa-3 (Prokaryotes > Bacteria > Bacilli > Aneurinibacillus)
Derived from the reference map by orthology, which does not show that the pathway is active here.
Only part of this genome's gene assignments is listed here.

Reaction sequence 1 (genes listed for only part of it):
1) 2-Oxoglutarate + Enzyme N6-(lipoyl)lysine => [Dihydrolipoyllysine-residue succinyltransferase] S-succinyldihydrolipoyllysine. Reaction R00621 then R03316 or R01700.
2) [Dihydrolipoyllysine-residue succinyltransferase] S-succinyldihydrolipoyllysine <=> Succinyl-CoA + Enzyme N6-(dihydrolipoyl)lysine. Succinyl-CoA + Enzyme N6-(dihydrolipoyl)lysine <=> CoA + [Dihydrolipoyllysine-residue succinyltransferase] S-succinyldihydrolipoyllysine (R02570, EC 2.3.1.61). Catalysed by 2-oxoglutarate dehydrogenase E2 component (dihydrolipoamide succinyltransferase): odhB (PP175_24920).
3) Enzyme N6-(dihydrolipoyl)lysine <=> Enzyme N6-(lipoyl)lysine. Enzyme N6-(dihydrolipoyl)lysine + NAD+ <=> Enzyme N6-(lipoyl)lysine + NADH + H+ (R07618, EC 1.8.1.4). Catalysed by dihydrolipoyl dehydrogenase: lpdA (PP175_08500), lpdA (PP175_12390), lpdA (PP175_19680).
- Alternative to steps 1-2: 2-Oxoglutarate <=> Succinyl-CoA. 2 Reduced ferredoxin + Succinyl-CoA + CO2 + 2 H+ <=> 2 Oxidized ferredoxin + 2-Oxoglutarate + CoA (R01197, EC 1.2.7.11, 1.2.7.3). Catalysed by 2-oxoglutarate/2-oxoacid ferredoxin oxidoreductase subunit beta: PP175_09685.
4) Succinyl-CoA <=> Succinate. ATP + Succinate + CoA <=> ADP + Orthophosphate + Succinyl-CoA (R00405, EC 6.2.1.5). Catalysed by succinyl-CoA synthetase alpha subunit: sucD (PP175_15935); succinyl-CoA synthetase beta subunit: sucC (PP175_15940). Alternatively: Succinyl-CoA + Acetate <=> Acetyl-CoA + Succinate (R10343, EC 2.8.3.18). Catalysed by succinyl-CoA:acetate CoA-transferase: PP175_15280.
5) Succinate <=> Fumarate. Quinone + Succinate <=> Hydroquinone + Fumarate (R02164, EC 1.3.5.1). Catalysed by succinate dehydrogenase flavoprotein subunit: sdhA (PP175_10790), sdhA (PP175_20595); succinate dehydrogenase iron-sulfur subunit: sdhB (PP175_10795), sdhB (PP175_20590).
6) Fumarate <=> (S)-Malate. (S)-Malate <=> Fumarate + H2O (R01082, EC 4.2.1.2). Catalysed by fumarate hydratase subunit alpha: PP175_10800.
7) (S)-Malate <=> Oxaloacetate. (S)-Malate + NAD+ <=> Oxaloacetate + NADH + H+ (R00342, EC 1.1.1.37). Catalysed by malate dehydrogenase: mdh (PP175_06095), mdh (PP175_14215).

Reaction sequence 2:
1) Oxaloacetate + Acetyl-CoA <=> Citrate. Citrate + CoA <=> Acetyl-CoA + H2O + Oxaloacetate (R00351, EC 2.3.3.5). Catalysed by 2-methylcitrate synthase: citZ (PP175_06085).
2) Citrate <=> Isocitrate. Citrate <=> cis-Aconitate + H2O (R01325, EC 4.2.1.3). Catalysed by aconitate hydratase A / 2-methylisocitrate dehydratase: acnA (PP175_22230), acnA (PP175_22460). Then: Isocitrate <=> cis-Aconitate + H2O (R01900, EC 4.2.1.3). Catalysed by aconitate hydratase A / 2-methylisocitrate dehydratase: acnA. Alternatively: Citrate <=> Isocitrate (R01324, EC 4.2.1.3). Catalysed by aconitate hydratase A / 2-methylisocitrate dehydratase: acnA.
3) Isocitrate => 2-Oxoglutarate. Isocitrate + NADP+ <=> Oxalosuccinate + NADPH + H+ (R01899, EC 1.1.1.42). Catalysed by isocitrate dehydrogenase: icd (PP175_06090). Then: Oxalosuccinate <=> 2-Oxoglutarate + CO2 (R00268, EC 1.1.1.42). Catalysed by isocitrate dehydrogenase: icd. Alternatively: Isocitrate + NADP+ <=> 2-Oxoglutarate + CO2 + NADPH + H+ (R00267, EC 1.1.1.42). Catalysed by isocitrate dehydrogenase: icd.

Further reactions:
- Pyruvate <=> Acetyl-CoA. 2 Reduced ferredoxin + Acetyl-CoA + CO2 + 2 H+ <=> 2 Oxidized ferredoxin + Pyruvate + CoA (R01196, EC 1.2.7.11). Catalysed by 2-oxoglutarate/2-oxoacid ferredoxin oxidoreductase subunit beta: PP175_09685.
- Pyruvate + Thiamin diphosphate => 2-(alpha-Hydroxyethyl)thiamine diphosphate. Pyruvate + Thiamin diphosphate <=> 2-(alpha-Hydroxyethyl)thiamine diphosphate + CO2 (R00014, EC 1.2.4.1). Catalysed by pyruvate dehydrogenase E1 component subunit alpha: pdhA (PP175_19695).
- 2-(alpha-Hydroxyethyl)thiamine diphosphate + Enzyme N6-(lipoyl)lysine <=> [Dihydrolipoyllysine-residue acetyltransferase] S-acetyldihydrolipoyllysine + Thiamin diphosphate (R03270, EC 1.2.4.1). Catalysed by pyruvate dehydrogenase E1 component subunit alpha: pdhA.
- Oxaloacetate => Phosphoenolpyruvate. ATP + Oxaloacetate <=> ADP + Phosphoenolpyruvate + CO2 (R00341, EC 4.1.1.49). Catalysed by phosphoenolpyruvate carboxykinase (ATP): pckA (PP175_06595).
- Pyruvate => Oxaloacetate. ATP + Pyruvate + HCO3- <=> ADP + Orthophosphate + Oxaloacetate (R00344, EC 6.4.1.1). Catalysed by pyruvate carboxylase: pyc (PP175_07895).

Name of this pathway: Citrate cycle (TCA cycle) - Aneurinibacillus sp. Ricciae_BoGa-3
KEGG pathway aneu00020
Class: Metabolism > Carbohydrate metabolism

The citrate cycle (TCA cycle, Krebs cycle) is an important aerobic pathway for the final steps of the oxidation of carbohydrates and fatty acids. The cycle starts with acetyl-CoA, the activated form of acetate, derived from glycolysis and pyruvate oxidation for carbohydrates and from beta oxidation of fatty acids. The two-carbon acetyl group in acetyl-CoA is transferred to the four-carbon compound of oxaloacetate to form the six-carbon compound of citrate. In a series of reactions two carbons in citrate are oxidized to CO2 and the reaction pathway supplies NADH for use in the oxidative phosphorylation and other metabolic processes. The pathway also supplies important precursor metabolites including 2-oxoglutarate. At the end of the cycle the remaining four-carbon part is transformed back to oxaloacetate. According to the genome sequence data, many organisms seem to lack genes for the full cycle, but contain genes for specific segments.

Modules complete in this genome:
- Citrate cycle, first carbon oxidation, oxaloacetate => 2-oxoglutarate (M00010)
- Citrate cycle, second carbon oxidation, 2-oxoglutarate => oxaloacetate (M00011)
- Gluconeogenesis, oxaloacetate => fructose-6P (M00003)
